Fructose and mannose metabolism in Caldibacillus thermoamylovorans
Subsystem of Bacillus_thermoamylovorans (opencobra/cobratoolbox), a genome-scale metabolic model of Caldibacillus thermoamylovorans. It holds 14 reactions and 17 genes.

1. D-Fructose 1-Phosphate D-Glyceraldehyde-3-Phosphate-Lyase (FBA2), EC 4.1.2.13
   D-Fructose 1-phosphate <=> Dihydroxyacetone phosphate + D-Glyceraldehyde  (cytosol)
   Genes: g.239847.CDS.3508 or g.239847.CDS.3614

2. Rhamnulose-1-phosphate aldolase (RMPA), EC 4.1.2.19
   L-Rhamnulose 1-phosphate <=> Dihydroxyacetone phosphate + (S)-lactaldehyde  (cytosol)
   Genes: g.239847.CDS.2137 or g.239847.CDS.128

3. Triokinase (TRIOK), EC 2.7.1.28
   ATP + D-Glyceraldehyde => ADP + Glyceraldehyde 3-phosphate + H+  (cytosol)
   Genes: g.239847.CDS.3594

4. Fucokinase (FK), EC 2.7.1.52
   ATP + L-fucose => ADP + L-Fucose 1-phosphate + H+  (cytosol)
   Genes: g.239847.CDS.1310

5. GDP-D-Mannose Dehydratase (GMAND), EC 4.2.1.47
   GDP-alpha-D-mannose(2-) => GDP-4-dehydro-6-deoxy-alpha-D-mannose(2-) + H2O  (cytosol)
   Genes: g.239847.CDS.1274

6. Hexokinase (D-Mannose:ATP) (HEX4), EC 2.7.1.1, 2.7.1.7
   ATP + D-Mannose => ADP + H+ + D-Mannose 6-phosphate  (cytosol)

7. Mannose-6-Phosphate Isomerase (MAN6PI), EC 5.3.1.8
   D-Mannose 6-phosphate <=> D-Fructose 6-phosphate  (cytosol)
   Genes: g.239847.CDS.3042 or g.239847.CDS.232

8. D-Fructose-6-phosphate D-erythrose-4-phosphate-lyase (F6PE4PL)
   D-Fructose 6-phosphate + phosphate => Acetyl phosphate + D-Erythrose 4-phosphate + H2O  (cytosol)
   Genes: g.239847.CDS.128

9. UTP:D-Fructose-6-Phosphate 1-Phosphotransferase (r0191)
   D-Fructose 6-phosphate + UTP => D-Fructose 1,6-bisphosphate + H+ + UDP  (cytosol)
   Genes: g.239847.CDS.445

10. Phosphomannomutase (PMANM), EC 5.4.2.8
   D-Mannose 1-phosphate <=> D-Mannose 6-phosphate  (cytosol)
   Genes: g.239847.CDS.557

11. L-rhamnose isomerase (RMI), EC 5.3.1.14
   L-Rhamnose <=> L-Rhamnulose  (cytosol)
   Genes: g.239847.CDS.2065 or g.239847.CDS.2065

12. rhamnulokinase (RMK), EC 2.7.1.5
   ATP + L-Rhamnulose => ADP + H+ + L-Rhamnulose 1-phosphate  (cytosol)
   Genes: g.239847.CDS.2803

13. xylose isomerase (XYLI2), EC 5.3.1.5
   D-glucose <=> D-Fructose  (cytosol)
   Genes: g.239847.CDS.815 or g.239847.CDS.2376

14. Hexokinase (D-Fructose:ATP) (HEX7), EC 2.7.1.1, 2.7.1.4
   ATP + D-Fructose => ADP + D-Fructose 6-phosphate + H+  (cytosol)
   Genes: g.239847.CDS.3135 or g.239847.CDS.3068